34105.52 (emmamglass/PATHGENN): Glutathione metabolism
Organism: Streptobacillus moniliformis
3 reactions and 3 genes.
The model file names no subsystems; reactions are grouped by the subsystem or pathway that their identifiers have in BiGG, VMH, KEGG or MetaCyc, so a group may be only a fragment of its pathway.
Gene identifiers with a prefix, such as smf:Smon_1500, appear to be sequence matches in KEGG and can belong to other species.

1. Cytosol Aminopeptidase (rxn31689_c), EC 3.4.11.1, 3.4.11.2, 3.4.11.23
   R-S-Cysteinylglycine + H2O <-> Glycine + R-S-Alanine  (cytosol)
   Genes: smf:Smon_1500 or smf:Smon_0516

2. L-cysteinylglycine dipeptidase (rxn32991_c), EC 3.4.11.1, 3.4.11.2, 3.4.11.23
   Cys-Gly + H2O <-> Glycine + L-Cysteine  (cytosol)
   Genes: smf:Smon_1500 or smf:Smon_0516

3. Glutathione Reductase (Nadph) (rxn32133_c), EC 1.6.4.2, 1.8.1.7
   Oxidized glutathione + NADPH + H+ <-> NADP + 2 GSH  (cytosol)
   Genes: llm:llmg_2331